One subsystem of SRR9275455.asm1 (Gibbons-Lab/2021_microbiome_course_data), a genome-scale metabolic model of an organism or community that the file does not name: 7 reactions and 8 genes.
The model file names no subsystems; reactions are grouped by the subsystem or pathway that their identifiers have in BiGG, VMH, KEGG or MetaCyc, so a group may be only a fragment of its pathway.

1. A6PAG
   ATP + D-Galactose → ADP + D-Galactose 6-phosphate + H+  (cytosol)
   Genes: k141_30_46

2. A6PAG2
   ATP + Beta D-Galactose → ADP + D-Galactose 6-phosphate + H+  (cytosol)
   Genes: k141_30_46

3. ABFPT2
   ATP + Beta-D-fructose → ADP + D-Fructose 6-phosphate + H+  (cytosol)

4. D Fructose 1 phosphate D glyceraldehyde 3 phosphate lyase, EC 4.1.2.13
   D-Fructose 1-phosphate ⇌ Dihydroxyacetone phosphate + D-Glyceraldehyde  (cytosol)
   Genes: k141_41_75

5. Mannose 1 phosphate guanylyltransferase, EC 2.7.7.13
   GTP + H+ + D-Mannose 1-phosphate → GDP-D-mannose + Diphosphate  (cytosol)
   Genes: k141_11_30 or k141_46_65 or k141_47_74

6. L-rhamnose transport via proton symport
   H+ [extracellular space] + L-Rhamnose [extracellular space] → H+ [cytosol] + L-Rhamnose [cytosol]
   Genes: k141_38_30

7. D sorbitol dehydrogenase  D fructose producing, EC 1.1.1.14, 1.1.1.15
   NAD+ + D-Sorbitol → D-Fructose + H+ + NADH  (cytosol)
   Genes: k141_30_158 or k141_30_162

Subsystem: Fructose and mannose metabolism